One subsystem of AGORA 1.03 Bacteroides xylanisolvens SD CC 1b, a genome-scale metabolic model of Bacteroides xylanisolvens SD CC 1b: 4 reactions and 6 genes.

1. Oxaloacetate Decarboxylase, EC 1.1.1.38, 1.1.1.40, 4.1.1.3
   H+ + Oxaloacetate → CO2 + pyruvate  (cytosol)
   Genes: (702447.3.peg.2956 and 702447.3.peg.2957 and 702447.3.peg.2958) or 702447.3.peg.2978

2. ATP:(R)-Glycerate 3-Phosphotransferase Ec:2.7.1.31
   ATP + D-glycerate → 3-Phospho-D-glycerate + ADP + H+  (cytosol)
   Genes: 702447.3.peg.1113

3. Isocitrate:NADP+ Oxidoreductase (Decarboxylating) Ec:1.1.1.42
   Isocitrate + NADP+ ⇌ oxalatosuccinate(3-) + H+ + NADPH  (cytosol)
   Genes: 702447.3.peg.4239

4. Oxalosuccinate:NADP+ Oxidoreductase (Decarboxylating) Ec:1.1.1.42
   oxalatosuccinate(3-) + H+ → 2-Oxoglutarate + CO2  (cytosol)
   Genes: 702447.3.peg.4239

Subsystem: Unassigned